ME_matrix_GlcAer_WT (opencobra/cobratoolbox): Reactions with no subsystem (part 80 of 494)
Organism: an organism or community that the file does not name
61636 reactions.

- 9177 EF-G.GTP + 552 EF-Tu.GTP.ala1-tRNA + 253 EF-Tu.GTP.ala2-tRNA + 575 EF-Tu.GTP.arg1-tRNA + 69 EF-Tu.GTP.argX-tRNA + 207 EF-Tu.GTP.asn1-tRNA + 713 EF-Tu.GTP.asp1-tRNA + 115 EF-Tu.GTP.cysT-tRNA + 345 EF-Tu.GTP.gln1-tRNA + 207 EF-Tu.GTP.gln2-tRNA + 483 EF-Tu.GTP.glu1-tRNA + 345 EF-Tu.GTP.gly1-tRNA + 46 EF-Tu.GTP.glyT-tRNA + 23 EF-Tu.GTP.glyU-tRNA + 345 EF-Tu.GTP.hisR-tRNA + 391 EF-Tu.GTP.ile1-tRNA + 506 EF-Tu.GTP.leu1-tRNA + 92 EF-Tu.GTP.leu2-tRNA + 253 EF-Tu.GTP.leuU-tRNA + 46 EF-Tu.GTP.leuW-tRNA + 161 EF-Tu.GTP.leuZ-tRNA + 414 EF-Tu.GTP.lys1-tRNA + 161 EF-Tu.GTP.met1-tRNA + 483 EF-Tu.GTP.phe1-tRNA + 184 EF-Tu.GTP.pro1-tRNA + 92 EF-Tu.GTP.pro2-tRNA + 69 EF-Tu.GTP.proL-tRNA + 23 EF-Tu.GTP.proM-tRNA + 92 EF-Tu.GTP.ser1-tRNA + 161 EF-Tu.GTP.ser2-tRNA + 69 EF-Tu.GTP.ser3-tRNA + 23 EF-Tu.GTP.serT-tRNA + 253 EF-Tu.GTP.serV-tRNA + 161 EF-Tu.GTP.thr1-tRNA + 69 EF-Tu.GTP.thr2-tRNA + 69 EF-Tu.GTP.thr3-tRNA + 69 EF-Tu.GTP.thrU-tRNA + 184 EF-Tu.GTP.trpT-tRNA + 276 EF-Tu.GTP.tyr1-tRNA + 230 EF-Tu.GTP.val1-tRNA + 138 EF-Tu.GTP.val2-tRNA + 230 EF-Tu.GTP.val3-tRNA + 45885 mg2 + rib_ini_b0931_23 -> rib_70_elo1_b0931_23_cplx. tl_elo_b0931_23_rib1, no gene assigned.
- 9154 H2O + rib_70_elo1_b0931_23_cplx -> 9154 EF-G.GDP + 9154 EF-Tu.GDP + 552 ala1_tRNA + 253 ala2_tRNA + 575 arg1_tRNA + 69 argX_tRNA + 207 asn1_tRNA + 713 asp1_tRNA + 115 cysT_tRNA + 23 fmet_tRNA + 345 gln1_tRNA + 207 gln2_tRNA + 483 glu1_tRNA + 345 gly1_tRNA + 46 glyT_tRNA + 23 glyU_tRNA + 18308 H+ + 345 hisR_tRNA + 391 ile1_tRNA + 506 leu1_tRNA + 92 leu2_tRNA + 253 leuU_tRNA + 46 leuW_tRNA + 161 leuZ_tRNA + 414 lys1_tRNA + 161 met1_tRNA + 45885 mg2 + 483 phe1_tRNA + 18308 Phosphate + 184 pro1_tRNA + 92 pro2_tRNA + 69 proL_tRNA + 23 proM_tRNA + rib_70_elo2_b0931_23_cplx + 92 ser1_tRNA + 161 ser2_tRNA + 69 ser3_tRNA + 23 serT_tRNA + 230 serV_tRNA + 161 thr1_tRNA + 69 thr2_tRNA + 69 thr3_tRNA + 69 thrU_tRNA + 184 trpT_tRNA + 276 tyr1_tRNA + 230 val1_tRNA + 138 val2_tRNA + 230 val3_tRNA. tl_elo_b0931_23_rib2, no gene assigned.
- 869 EF-G.GTP + 72 EF-Tu.GTP.ala1-tRNA + 15 EF-Tu.GTP.ala2-tRNA + 53 EF-Tu.GTP.arg1-tRNA + 44 EF-Tu.GTP.asn1-tRNA + 62 EF-Tu.GTP.asp1-tRNA + 8 EF-Tu.GTP.cysT-tRNA + 34 EF-Tu.GTP.gln1-tRNA + 8 EF-Tu.GTP.gln2-tRNA + 60 EF-Tu.GTP.glu1-tRNA + 32 EF-Tu.GTP.gly1-tRNA + 2 EF-Tu.GTP.glyT-tRNA + 4 EF-Tu.GTP.glyU-tRNA + 22 EF-Tu.GTP.hisR-tRNA + 39 EF-Tu.GTP.ile1-tRNA + 2 EF-Tu.GTP.ile2-tRNA + 58 EF-Tu.GTP.leu1-tRNA + 9 EF-Tu.GTP.leu2-tRNA + 24 EF-Tu.GTP.leuU-tRNA + EF-Tu.GTP.leuW-tRNA + EF-Tu.GTP.leuZ-tRNA + 35 EF-Tu.GTP.lys1-tRNA + 20 EF-Tu.GTP.met1-tRNA + 40 EF-Tu.GTP.phe1-tRNA + 28 EF-Tu.GTP.pro1-tRNA + 3 EF-Tu.GTP.pro2-tRNA + 2 EF-Tu.GTP.proL-tRNA + 4 EF-Tu.GTP.proM-tRNA + 8 EF-Tu.GTP.ser1-tRNA + 8 EF-Tu.GTP.ser2-tRNA + 3 EF-Tu.GTP.ser3-tRNA + 4 EF-Tu.GTP.serT-tRNA + 18 EF-Tu.GTP.serV-tRNA + 31 EF-Tu.GTP.thr1-tRNA + 9 EF-Tu.GTP.thr2-tRNA + 9 EF-Tu.GTP.thr3-tRNA + EF-Tu.GTP.thrU-tRNA + 13 EF-Tu.GTP.trpT-tRNA + 31 EF-Tu.GTP.tyr1-tRNA + 28 EF-Tu.GTP.val1-tRNA + 14 EF-Tu.GTP.val2-tRNA + 10 EF-Tu.GTP.val3-tRNA + 4345 mg2 + rib_ini_b0932_1 -> rib_70_elo1_b0932_1_cplx. tl_elo_b0932_1_rib1, no gene assigned.
- 868 H2O + rib_70_elo1_b0932_1_cplx -> 868 EF-G.GDP + 868 EF-Tu.GDP + 71 ala1_tRNA + 15 ala2_tRNA + 53 arg1_tRNA + 44 asn1_tRNA + 62 asp1_tRNA + 8 cysT_tRNA + fmet_tRNA + 34 gln1_tRNA + 8 gln2_tRNA + 60 glu1_tRNA + 32 gly1_tRNA + 2 glyT_tRNA + 4 glyU_tRNA + 1736 H+ + 22 hisR_tRNA + 39 ile1_tRNA + 2 ile2_tRNA + 58 leu1_tRNA + 9 leu2_tRNA + 24 leuU_tRNA + leuW_tRNA + leuZ_tRNA + 35 lys1_tRNA + 20 met1_tRNA + 4345 mg2 + 40 phe1_tRNA + 1736 Phosphate + 28 pro1_tRNA + 3 pro2_tRNA + 2 proL_tRNA + 4 proM_tRNA + rib_70_elo2_b0932_1_cplx + 8 ser1_tRNA + 8 ser2_tRNA + 3 ser3_tRNA + 4 serT_tRNA + 18 serV_tRNA + 31 thr1_tRNA + 9 thr2_tRNA + 9 thr3_tRNA + thrU_tRNA + 13 trpT_tRNA + 31 tyr1_tRNA + 28 val1_tRNA + 14 val2_tRNA + 10 val3_tRNA. tl_elo_b0932_1_rib2, no gene assigned.
- 21725 EF-G.GTP + 1800 EF-Tu.GTP.ala1-tRNA + 375 EF-Tu.GTP.ala2-tRNA + 1325 EF-Tu.GTP.arg1-tRNA + 1100 EF-Tu.GTP.asn1-tRNA + 1550 EF-Tu.GTP.asp1-tRNA + 200 EF-Tu.GTP.cysT-tRNA + 850 EF-Tu.GTP.gln1-tRNA + 200 EF-Tu.GTP.gln2-tRNA + 1500 EF-Tu.GTP.glu1-tRNA + 800 EF-Tu.GTP.gly1-tRNA + 50 EF-Tu.GTP.glyT-tRNA + 100 EF-Tu.GTP.glyU-tRNA + 550 EF-Tu.GTP.hisR-tRNA + 975 EF-Tu.GTP.ile1-tRNA + 50 EF-Tu.GTP.ile2-tRNA + 1450 EF-Tu.GTP.leu1-tRNA + 225 EF-Tu.GTP.leu2-tRNA + 600 EF-Tu.GTP.leuU-tRNA + 25 EF-Tu.GTP.leuW-tRNA + 25 EF-Tu.GTP.leuZ-tRNA + 875 EF-Tu.GTP.lys1-tRNA + 500 EF-Tu.GTP.met1-tRNA + 1000 EF-Tu.GTP.phe1-tRNA + 700 EF-Tu.GTP.pro1-tRNA + 75 EF-Tu.GTP.pro2-tRNA + 50 EF-Tu.GTP.proL-tRNA + 100 EF-Tu.GTP.proM-tRNA + 200 EF-Tu.GTP.ser1-tRNA + 200 EF-Tu.GTP.ser2-tRNA + 75 EF-Tu.GTP.ser3-tRNA + 100 EF-Tu.GTP.serT-tRNA + 450 EF-Tu.GTP.serV-tRNA + 775 EF-Tu.GTP.thr1-tRNA + 225 EF-Tu.GTP.thr2-tRNA + 225 EF-Tu.GTP.thr3-tRNA + 25 EF-Tu.GTP.thrU-tRNA + 325 EF-Tu.GTP.trpT-tRNA + 775 EF-Tu.GTP.tyr1-tRNA + 700 EF-Tu.GTP.val1-tRNA + 350 EF-Tu.GTP.val2-tRNA + 250 EF-Tu.GTP.val3-tRNA + 108625 mg2 + rib_ini_b0932_25 -> rib_70_elo1_b0932_25_cplx. tl_elo_b0932_25_rib1, no gene assigned.
- 21700 H2O + rib_70_elo1_b0932_25_cplx -> 21700 EF-G.GDP + 21700 EF-Tu.GDP + 1775 ala1_tRNA + 375 ala2_tRNA + 1325 arg1_tRNA + 1100 asn1_tRNA + 1550 asp1_tRNA + 200 cysT_tRNA + 25 fmet_tRNA + 850 gln1_tRNA + 200 gln2_tRNA + 1500 glu1_tRNA + 800 gly1_tRNA + 50 glyT_tRNA + 100 glyU_tRNA + 43400 H+ + 550 hisR_tRNA + 975 ile1_tRNA + 50 ile2_tRNA + 1450 leu1_tRNA + 225 leu2_tRNA + 600 leuU_tRNA + 25 leuW_tRNA + 25 leuZ_tRNA + 875 lys1_tRNA + 500 met1_tRNA + 108625 mg2 + 1000 phe1_tRNA + 43400 Phosphate + 700 pro1_tRNA + 75 pro2_tRNA + 50 proL_tRNA + 100 proM_tRNA + rib_70_elo2_b0932_25_cplx + 200 ser1_tRNA + 200 ser2_tRNA + 75 ser3_tRNA + 100 serT_tRNA + 450 serV_tRNA + 775 thr1_tRNA + 225 thr2_tRNA + 225 thr3_tRNA + 25 thrU_tRNA + 325 trpT_tRNA + 775 tyr1_tRNA + 700 val1_tRNA + 350 val2_tRNA + 250 val3_tRNA. tl_elo_b0932_25_rib2, no gene assigned.
- 44319 EF-G.GTP + 3672 EF-Tu.GTP.ala1-tRNA + 765 EF-Tu.GTP.ala2-tRNA + 2703 EF-Tu.GTP.arg1-tRNA + 2244 EF-Tu.GTP.asn1-tRNA + 3162 EF-Tu.GTP.asp1-tRNA + 408 EF-Tu.GTP.cysT-tRNA + 1734 EF-Tu.GTP.gln1-tRNA + 408 EF-Tu.GTP.gln2-tRNA + 3060 EF-Tu.GTP.glu1-tRNA + 1632 EF-Tu.GTP.gly1-tRNA + 102 EF-Tu.GTP.glyT-tRNA + 204 EF-Tu.GTP.glyU-tRNA + 1122 EF-Tu.GTP.hisR-tRNA + 1989 EF-Tu.GTP.ile1-tRNA + 102 EF-Tu.GTP.ile2-tRNA + 2958 EF-Tu.GTP.leu1-tRNA + 459 EF-Tu.GTP.leu2-tRNA + 1224 EF-Tu.GTP.leuU-tRNA + 51 EF-Tu.GTP.leuW-tRNA + 51 EF-Tu.GTP.leuZ-tRNA + 1785 EF-Tu.GTP.lys1-tRNA + 1020 EF-Tu.GTP.met1-tRNA + 2040 EF-Tu.GTP.phe1-tRNA + 1428 EF-Tu.GTP.pro1-tRNA + 153 EF-Tu.GTP.pro2-tRNA + 102 EF-Tu.GTP.proL-tRNA + 204 EF-Tu.GTP.proM-tRNA + 408 EF-Tu.GTP.ser1-tRNA + 408 EF-Tu.GTP.ser2-tRNA + 153 EF-Tu.GTP.ser3-tRNA + 204 EF-Tu.GTP.serT-tRNA + 918 EF-Tu.GTP.serV-tRNA + 1581 EF-Tu.GTP.thr1-tRNA + 459 EF-Tu.GTP.thr2-tRNA + 459 EF-Tu.GTP.thr3-tRNA + 51 EF-Tu.GTP.thrU-tRNA + 663 EF-Tu.GTP.trpT-tRNA + 1581 EF-Tu.GTP.tyr1-tRNA + 1428 EF-Tu.GTP.val1-tRNA + 714 EF-Tu.GTP.val2-tRNA + 510 EF-Tu.GTP.val3-tRNA + 221595 mg2 + rib_ini_b0932_51 -> rib_70_elo1_b0932_51_cplx. tl_elo_b0932_51_rib1, no gene assigned.
- 44268 H2O + rib_70_elo1_b0932_51_cplx -> 44268 EF-G.GDP + 44268 EF-Tu.GDP + 3621 ala1_tRNA + 765 ala2_tRNA + 2703 arg1_tRNA + 2244 asn1_tRNA + 3162 asp1_tRNA + 408 cysT_tRNA + 51 fmet_tRNA + 1734 gln1_tRNA + 408 gln2_tRNA + 3060 glu1_tRNA + 1632 gly1_tRNA + 102 glyT_tRNA + 204 glyU_tRNA + 88536 H+ + 1122 hisR_tRNA + 1989 ile1_tRNA + 102 ile2_tRNA + 2958 leu1_tRNA + 459 leu2_tRNA + 1224 leuU_tRNA + 51 leuW_tRNA + 51 leuZ_tRNA + 1785 lys1_tRNA + 1020 met1_tRNA + 221595 mg2 + 2040 phe1_tRNA + 88536 Phosphate + 1428 pro1_tRNA + 153 pro2_tRNA + 102 proL_tRNA + 204 proM_tRNA + rib_70_elo2_b0932_51_cplx + 408 ser1_tRNA + 408 ser2_tRNA + 153 ser3_tRNA + 204 serT_tRNA + 918 serV_tRNA + 1581 thr1_tRNA + 459 thr2_tRNA + 459 thr3_tRNA + 51 thrU_tRNA + 663 trpT_tRNA + 1581 tyr1_tRNA + 1428 val1_tRNA + 714 val2_tRNA + 510 val3_tRNA. tl_elo_b0932_51_rib2, no gene assigned.
- 3810 EF-G.GTP + 375 EF-Tu.GTP.ala1-tRNA + 45 EF-Tu.GTP.ala2-tRNA + 270 EF-Tu.GTP.arg1-tRNA + 30 EF-Tu.GTP.argU-tRNA + 30 EF-Tu.GTP.argX-tRNA + 105 EF-Tu.GTP.asn1-tRNA + 195 EF-Tu.GTP.asp1-tRNA + 150 EF-Tu.GTP.gln1-tRNA + 45 EF-Tu.GTP.gln2-tRNA + 255 EF-Tu.GTP.glu1-tRNA + 225 EF-Tu.GTP.gly1-tRNA + 45 EF-Tu.GTP.glyT-tRNA + 90 EF-Tu.GTP.glyU-tRNA + 75 EF-Tu.GTP.hisR-tRNA + 135 EF-Tu.GTP.ile1-tRNA + 270 EF-Tu.GTP.leu1-tRNA + 150 EF-Tu.GTP.leu2-tRNA + 105 EF-Tu.GTP.leuU-tRNA + 15 EF-Tu.GTP.leuW-tRNA + 120 EF-Tu.GTP.leuZ-tRNA + 105 EF-Tu.GTP.lys1-tRNA + 75 EF-Tu.GTP.met1-tRNA + 45 EF-Tu.GTP.phe1-tRNA + 90 EF-Tu.GTP.pro1-tRNA + 15 EF-Tu.GTP.pro2-tRNA + 15 EF-Tu.GTP.proL-tRNA + 30 EF-Tu.GTP.proM-tRNA + 30 EF-Tu.GTP.ser2-tRNA + 30 EF-Tu.GTP.ser3-tRNA + 15 EF-Tu.GTP.serT-tRNA + 60 EF-Tu.GTP.serV-tRNA + 60 EF-Tu.GTP.thr1-tRNA + 30 EF-Tu.GTP.thr2-tRNA + 75 EF-Tu.GTP.thr3-tRNA + 30 EF-Tu.GTP.thrU-tRNA + 60 EF-Tu.GTP.trpT-tRNA + 15 EF-Tu.GTP.tyr1-tRNA + 270 EF-Tu.GTP.val1-tRNA + 15 EF-Tu.GTP.val2-tRNA + 15 EF-Tu.GTP.val3-tRNA + 19050 mg2 + rib_ini_b0933_15 -> rib_70_elo1_b0933_15_cplx. tl_elo_b0933_15_rib1, no gene assigned.
- 3795 H2O + rib_70_elo1_b0933_15_cplx -> 3795 EF-G.GDP + 3795 EF-Tu.GDP + 375 ala1_tRNA + 45 ala2_tRNA + 270 arg1_tRNA + 30 argU_tRNA + 30 argX_tRNA + 105 asn1_tRNA + 195 asp1_tRNA + 15 fmet_tRNA + 150 gln1_tRNA + 45 gln2_tRNA + 255 glu1_tRNA + 225 gly1_tRNA + 45 glyT_tRNA + 75 glyU_tRNA + 7590 H+ + 75 hisR_tRNA + 135 ile1_tRNA + 270 leu1_tRNA + 150 leu2_tRNA + 105 leuU_tRNA + 15 leuW_tRNA + 120 leuZ_tRNA + 105 lys1_tRNA + 75 met1_tRNA + 19050 mg2 + 45 phe1_tRNA + 7590 Phosphate + 90 pro1_tRNA + 15 pro2_tRNA + 15 proL_tRNA + 30 proM_tRNA + rib_70_elo2_b0933_15_cplx + 30 ser2_tRNA + 30 ser3_tRNA + 15 serT_tRNA + 60 serV_tRNA + 60 thr1_tRNA + 30 thr2_tRNA + 75 thr3_tRNA + 30 thrU_tRNA + 60 trpT_tRNA + 15 tyr1_tRNA + 270 val1_tRNA + 15 val2_tRNA + 15 val3_tRNA. tl_elo_b0933_15_rib2, no gene assigned.
- 254 EF-G.GTP + 25 EF-Tu.GTP.ala1-tRNA + 3 EF-Tu.GTP.ala2-tRNA + 18 EF-Tu.GTP.arg1-tRNA + 2 EF-Tu.GTP.argU-tRNA + 2 EF-Tu.GTP.argX-tRNA + 7 EF-Tu.GTP.asn1-tRNA + 13 EF-Tu.GTP.asp1-tRNA + 10 EF-Tu.GTP.gln1-tRNA + 3 EF-Tu.GTP.gln2-tRNA + 17 EF-Tu.GTP.glu1-tRNA + 15 EF-Tu.GTP.gly1-tRNA + 3 EF-Tu.GTP.glyT-tRNA + 6 EF-Tu.GTP.glyU-tRNA + 5 EF-Tu.GTP.hisR-tRNA + 9 EF-Tu.GTP.ile1-tRNA + 18 EF-Tu.GTP.leu1-tRNA + 10 EF-Tu.GTP.leu2-tRNA + 7 EF-Tu.GTP.leuU-tRNA + EF-Tu.GTP.leuW-tRNA + 8 EF-Tu.GTP.leuZ-tRNA + 7 EF-Tu.GTP.lys1-tRNA + 5 EF-Tu.GTP.met1-tRNA + 3 EF-Tu.GTP.phe1-tRNA + 6 EF-Tu.GTP.pro1-tRNA + EF-Tu.GTP.pro2-tRNA + EF-Tu.GTP.proL-tRNA + 2 EF-Tu.GTP.proM-tRNA + 2 EF-Tu.GTP.ser2-tRNA + 2 EF-Tu.GTP.ser3-tRNA + EF-Tu.GTP.serT-tRNA + 4 EF-Tu.GTP.serV-tRNA + 4 EF-Tu.GTP.thr1-tRNA + 2 EF-Tu.GTP.thr2-tRNA + 5 EF-Tu.GTP.thr3-tRNA + 2 EF-Tu.GTP.thrU-tRNA + 4 EF-Tu.GTP.trpT-tRNA + EF-Tu.GTP.tyr1-tRNA + 18 EF-Tu.GTP.val1-tRNA + EF-Tu.GTP.val2-tRNA + EF-Tu.GTP.val3-tRNA + 1270 mg2 + rib_ini_b0933_1 -> rib_70_elo1_b0933_1_cplx. tl_elo_b0933_1_rib1, no gene assigned.
- 253 H2O + rib_70_elo1_b0933_1_cplx -> 253 EF-G.GDP + 253 EF-Tu.GDP + 25 ala1_tRNA + 3 ala2_tRNA + 18 arg1_tRNA + 2 argU_tRNA + 2 argX_tRNA + 7 asn1_tRNA + 13 asp1_tRNA + fmet_tRNA + 10 gln1_tRNA + 3 gln2_tRNA + 17 glu1_tRNA + 15 gly1_tRNA + 3 glyT_tRNA + 5 glyU_tRNA + 506 H+ + 5 hisR_tRNA + 9 ile1_tRNA + 18 leu1_tRNA + 10 leu2_tRNA + 7 leuU_tRNA + leuW_tRNA + 8 leuZ_tRNA + 7 lys1_tRNA + 5 met1_tRNA + 1270 mg2 + 3 phe1_tRNA + 506 Phosphate + 6 pro1_tRNA + pro2_tRNA + proL_tRNA + 2 proM_tRNA + rib_70_elo2_b0933_1_cplx + 2 ser2_tRNA + 2 ser3_tRNA + serT_tRNA + 4 serV_tRNA + 4 thr1_tRNA + 2 thr2_tRNA + 5 thr3_tRNA + 2 thrU_tRNA + 4 trpT_tRNA + tyr1_tRNA + 18 val1_tRNA + val2_tRNA + val3_tRNA. tl_elo_b0933_1_rib2, no gene assigned.
- 1778 EF-G.GTP + 175 EF-Tu.GTP.ala1-tRNA + 21 EF-Tu.GTP.ala2-tRNA + 126 EF-Tu.GTP.arg1-tRNA + 14 EF-Tu.GTP.argU-tRNA + 14 EF-Tu.GTP.argX-tRNA + 49 EF-Tu.GTP.asn1-tRNA + 91 EF-Tu.GTP.asp1-tRNA + 70 EF-Tu.GTP.gln1-tRNA + 21 EF-Tu.GTP.gln2-tRNA + 119 EF-Tu.GTP.glu1-tRNA + 105 EF-Tu.GTP.gly1-tRNA + 21 EF-Tu.GTP.glyT-tRNA + 42 EF-Tu.GTP.glyU-tRNA + 35 EF-Tu.GTP.hisR-tRNA + 63 EF-Tu.GTP.ile1-tRNA + 126 EF-Tu.GTP.leu1-tRNA + 70 EF-Tu.GTP.leu2-tRNA + 49 EF-Tu.GTP.leuU-tRNA + 7 EF-Tu.GTP.leuW-tRNA + 56 EF-Tu.GTP.leuZ-tRNA + 49 EF-Tu.GTP.lys1-tRNA + 35 EF-Tu.GTP.met1-tRNA + 21 EF-Tu.GTP.phe1-tRNA + 42 EF-Tu.GTP.pro1-tRNA + 7 EF-Tu.GTP.pro2-tRNA + 7 EF-Tu.GTP.proL-tRNA + 14 EF-Tu.GTP.proM-tRNA + 14 EF-Tu.GTP.ser2-tRNA + 14 EF-Tu.GTP.ser3-tRNA + 7 EF-Tu.GTP.serT-tRNA + 28 EF-Tu.GTP.serV-tRNA + 28 EF-Tu.GTP.thr1-tRNA + 14 EF-Tu.GTP.thr2-tRNA + 35 EF-Tu.GTP.thr3-tRNA + 14 EF-Tu.GTP.thrU-tRNA + 28 EF-Tu.GTP.trpT-tRNA + 7 EF-Tu.GTP.tyr1-tRNA + 126 EF-Tu.GTP.val1-tRNA + 7 EF-Tu.GTP.val2-tRNA + 7 EF-Tu.GTP.val3-tRNA + 8890 mg2 + rib_ini_b0933_7 -> rib_70_elo1_b0933_7_cplx. tl_elo_b0933_7_rib1, no gene assigned.
- 1771 H2O + rib_70_elo1_b0933_7_cplx -> 1771 EF-G.GDP + 1771 EF-Tu.GDP + 175 ala1_tRNA + 21 ala2_tRNA + 126 arg1_tRNA + 14 argU_tRNA + 14 argX_tRNA + 49 asn1_tRNA + 91 asp1_tRNA + 7 fmet_tRNA + 70 gln1_tRNA + 21 gln2_tRNA + 119 glu1_tRNA + 105 gly1_tRNA + 21 glyT_tRNA + 35 glyU_tRNA + 3542 H+ + 35 hisR_tRNA + 63 ile1_tRNA + 126 leu1_tRNA + 70 leu2_tRNA + 49 leuU_tRNA + 7 leuW_tRNA + 56 leuZ_tRNA + 49 lys1_tRNA + 35 met1_tRNA + 8890 mg2 + 21 phe1_tRNA + 3542 Phosphate + 42 pro1_tRNA + 7 pro2_tRNA + 7 proL_tRNA + 14 proM_tRNA + rib_70_elo2_b0933_7_cplx + 14 ser2_tRNA + 14 ser3_tRNA + 7 serT_tRNA + 28 serV_tRNA + 28 thr1_tRNA + 14 thr2_tRNA + 35 thr3_tRNA + 14 thrU_tRNA + 28 trpT_tRNA + 7 tyr1_tRNA + 126 val1_tRNA + 7 val2_tRNA + 7 val3_tRNA. tl_elo_b0933_7_rib2, no gene assigned.
- 3930 EF-G.GTP + 240 EF-Tu.GTP.ala1-tRNA + 120 EF-Tu.GTP.ala2-tRNA + 150 EF-Tu.GTP.arg1-tRNA + 45 EF-Tu.GTP.argX-tRNA + 90 EF-Tu.GTP.asn1-tRNA + 75 EF-Tu.GTP.asp1-tRNA + 45 EF-Tu.GTP.gln1-tRNA + 30 EF-Tu.GTP.gln2-tRNA + 135 EF-Tu.GTP.glu1-tRNA + 225 EF-Tu.GTP.gly1-tRNA + 75 EF-Tu.GTP.glyT-tRNA + 45 EF-Tu.GTP.glyU-tRNA + 75 EF-Tu.GTP.hisR-tRNA + 360 EF-Tu.GTP.ile1-tRNA + 15 EF-Tu.GTP.ile2-tRNA + 345 EF-Tu.GTP.leu1-tRNA + 165 EF-Tu.GTP.leu2-tRNA + 75 EF-Tu.GTP.leuU-tRNA + 30 EF-Tu.GTP.leuW-tRNA + 60 EF-Tu.GTP.leuZ-tRNA + 75 EF-Tu.GTP.lys1-tRNA + 75 EF-Tu.GTP.met1-tRNA + 135 EF-Tu.GTP.phe1-tRNA + 90 EF-Tu.GTP.pro1-tRNA + 30 EF-Tu.GTP.pro2-tRNA + 45 EF-Tu.GTP.proL-tRNA + 15 EF-Tu.GTP.proM-tRNA + 75 EF-Tu.GTP.ser1-tRNA + 30 EF-Tu.GTP.ser2-tRNA + 45 EF-Tu.GTP.ser3-tRNA + 75 EF-Tu.GTP.serT-tRNA + 75 EF-Tu.GTP.serV-tRNA + 45 EF-Tu.GTP.thr1-tRNA + 120 EF-Tu.GTP.thr3-tRNA + 195 EF-Tu.GTP.trpT-tRNA + 75 EF-Tu.GTP.tyr1-tRNA + 240 EF-Tu.GTP.val1-tRNA + 45 EF-Tu.GTP.val2-tRNA + 45 EF-Tu.GTP.val3-tRNA + 19650 mg2 + rib_ini_b0934_15 -> rib_70_elo1_b0934_15_cplx. tl_elo_b0934_15_rib1, no gene assigned.
- 3915 H2O + rib_70_elo1_b0934_15_cplx -> 3915 EF-G.GDP + 3915 EF-Tu.GDP + 240 ala1_tRNA + 120 ala2_tRNA + 150 arg1_tRNA + 45 argX_tRNA + 90 asn1_tRNA + 75 asp1_tRNA + 15 fmet_tRNA + 45 gln1_tRNA + 30 gln2_tRNA + 135 glu1_tRNA + 225 gly1_tRNA + 75 glyT_tRNA + 45 glyU_tRNA + 7830 H+ + 75 hisR_tRNA + 360 ile1_tRNA + 15 ile2_tRNA + 345 leu1_tRNA + 165 leu2_tRNA + 75 leuU_tRNA + 30 leuW_tRNA + 60 leuZ_tRNA + 75 lys1_tRNA + 75 met1_tRNA + 19650 mg2 + 135 phe1_tRNA + 7830 Phosphate + 90 pro1_tRNA + 30 pro2_tRNA + 45 proL_tRNA + 15 proM_tRNA + rib_70_elo2_b0934_15_cplx + 75 ser1_tRNA + 30 ser2_tRNA + 45 ser3_tRNA + 75 serT_tRNA + 75 serV_tRNA + 45 thr1_tRNA + 120 thr3_tRNA + 195 trpT_tRNA + 75 tyr1_tRNA + 225 val1_tRNA + 45 val2_tRNA + 45 val3_tRNA. tl_elo_b0934_15_rib2, no gene assigned.
- 262 EF-G.GTP + 16 EF-Tu.GTP.ala1-tRNA + 8 EF-Tu.GTP.ala2-tRNA + 10 EF-Tu.GTP.arg1-tRNA + 3 EF-Tu.GTP.argX-tRNA + 6 EF-Tu.GTP.asn1-tRNA + 5 EF-Tu.GTP.asp1-tRNA + 3 EF-Tu.GTP.gln1-tRNA + 2 EF-Tu.GTP.gln2-tRNA + 9 EF-Tu.GTP.glu1-tRNA + 15 EF-Tu.GTP.gly1-tRNA + 5 EF-Tu.GTP.glyT-tRNA + 3 EF-Tu.GTP.glyU-tRNA + 5 EF-Tu.GTP.hisR-tRNA + 24 EF-Tu.GTP.ile1-tRNA + EF-Tu.GTP.ile2-tRNA + 23 EF-Tu.GTP.leu1-tRNA + 11 EF-Tu.GTP.leu2-tRNA + 5 EF-Tu.GTP.leuU-tRNA + 2 EF-Tu.GTP.leuW-tRNA + 4 EF-Tu.GTP.leuZ-tRNA + 5 EF-Tu.GTP.lys1-tRNA + 5 EF-Tu.GTP.met1-tRNA + 9 EF-Tu.GTP.phe1-tRNA + 6 EF-Tu.GTP.pro1-tRNA + 2 EF-Tu.GTP.pro2-tRNA + 3 EF-Tu.GTP.proL-tRNA + EF-Tu.GTP.proM-tRNA + 5 EF-Tu.GTP.ser1-tRNA + 2 EF-Tu.GTP.ser2-tRNA + 3 EF-Tu.GTP.ser3-tRNA + 5 EF-Tu.GTP.serT-tRNA + 5 EF-Tu.GTP.serV-tRNA + 3 EF-Tu.GTP.thr1-tRNA + 8 EF-Tu.GTP.thr3-tRNA + 13 EF-Tu.GTP.trpT-tRNA + 5 EF-Tu.GTP.tyr1-tRNA + 16 EF-Tu.GTP.val1-tRNA + 3 EF-Tu.GTP.val2-tRNA + 3 EF-Tu.GTP.val3-tRNA + 1310 mg2 + rib_ini_b0934_1 -> rib_70_elo1_b0934_1_cplx. tl_elo_b0934_1_rib1, no gene assigned.
- 261 H2O + rib_70_elo1_b0934_1_cplx -> 261 EF-G.GDP + 261 EF-Tu.GDP + 16 ala1_tRNA + 8 ala2_tRNA + 10 arg1_tRNA + 3 argX_tRNA + 6 asn1_tRNA + 5 asp1_tRNA + fmet_tRNA + 3 gln1_tRNA + 2 gln2_tRNA + 9 glu1_tRNA + 15 gly1_tRNA + 5 glyT_tRNA + 3 glyU_tRNA + 522 H+ + 5 hisR_tRNA + 24 ile1_tRNA + ile2_tRNA + 23 leu1_tRNA + 11 leu2_tRNA + 5 leuU_tRNA + 2 leuW_tRNA + 4 leuZ_tRNA + 5 lys1_tRNA + 5 met1_tRNA + 1310 mg2 + 9 phe1_tRNA + 522 Phosphate + 6 pro1_tRNA + 2 pro2_tRNA + 3 proL_tRNA + proM_tRNA + rib_70_elo2_b0934_1_cplx + 5 ser1_tRNA + 2 ser2_tRNA + 3 ser3_tRNA + 5 serT_tRNA + 5 serV_tRNA + 3 thr1_tRNA + 8 thr3_tRNA + 13 trpT_tRNA + 5 tyr1_tRNA + 15 val1_tRNA + 3 val2_tRNA + 3 val3_tRNA. tl_elo_b0934_1_rib2, no gene assigned.
- 1834 EF-G.GTP + 112 EF-Tu.GTP.ala1-tRNA + 56 EF-Tu.GTP.ala2-tRNA + 70 EF-Tu.GTP.arg1-tRNA + 21 EF-Tu.GTP.argX-tRNA + 42 EF-Tu.GTP.asn1-tRNA + 35 EF-Tu.GTP.asp1-tRNA + 21 EF-Tu.GTP.gln1-tRNA + 14 EF-Tu.GTP.gln2-tRNA + 63 EF-Tu.GTP.glu1-tRNA + 105 EF-Tu.GTP.gly1-tRNA + 35 EF-Tu.GTP.glyT-tRNA + 21 EF-Tu.GTP.glyU-tRNA + 35 EF-Tu.GTP.hisR-tRNA + 168 EF-Tu.GTP.ile1-tRNA + 7 EF-Tu.GTP.ile2-tRNA + 161 EF-Tu.GTP.leu1-tRNA + 77 EF-Tu.GTP.leu2-tRNA + 35 EF-Tu.GTP.leuU-tRNA + 14 EF-Tu.GTP.leuW-tRNA + 28 EF-Tu.GTP.leuZ-tRNA + 35 EF-Tu.GTP.lys1-tRNA + 35 EF-Tu.GTP.met1-tRNA + 63 EF-Tu.GTP.phe1-tRNA + 42 EF-Tu.GTP.pro1-tRNA + 14 EF-Tu.GTP.pro2-tRNA + 21 EF-Tu.GTP.proL-tRNA + 7 EF-Tu.GTP.proM-tRNA + 35 EF-Tu.GTP.ser1-tRNA + 14 EF-Tu.GTP.ser2-tRNA + 21 EF-Tu.GTP.ser3-tRNA + 35 EF-Tu.GTP.serT-tRNA + 35 EF-Tu.GTP.serV-tRNA + 21 EF-Tu.GTP.thr1-tRNA + 56 EF-Tu.GTP.thr3-tRNA + 91 EF-Tu.GTP.trpT-tRNA + 35 EF-Tu.GTP.tyr1-tRNA + 112 EF-Tu.GTP.val1-tRNA + 21 EF-Tu.GTP.val2-tRNA + 21 EF-Tu.GTP.val3-tRNA + 9170 mg2 + rib_ini_b0934_7 -> rib_70_elo1_b0934_7_cplx. tl_elo_b0934_7_rib1, no gene assigned.
- 1827 H2O + rib_70_elo1_b0934_7_cplx -> 1827 EF-G.GDP + 1827 EF-Tu.GDP + 112 ala1_tRNA + 56 ala2_tRNA + 70 arg1_tRNA + 21 argX_tRNA + 42 asn1_tRNA + 35 asp1_tRNA + 7 fmet_tRNA + 21 gln1_tRNA + 14 gln2_tRNA + 63 glu1_tRNA + 105 gly1_tRNA + 35 glyT_tRNA + 21 glyU_tRNA + 3654 H+ + 35 hisR_tRNA + 168 ile1_tRNA + 7 ile2_tRNA + 161 leu1_tRNA + 77 leu2_tRNA + 35 leuU_tRNA + 14 leuW_tRNA + 28 leuZ_tRNA + 35 lys1_tRNA + 35 met1_tRNA + 9170 mg2 + 63 phe1_tRNA + 3654 Phosphate + 42 pro1_tRNA + 14 pro2_tRNA + 21 proL_tRNA + 7 proM_tRNA + rib_70_elo2_b0934_7_cplx + 35 ser1_tRNA + 14 ser2_tRNA + 21 ser3_tRNA + 35 serT_tRNA + 35 serV_tRNA + 21 thr1_tRNA + 56 thr3_tRNA + 91 trpT_tRNA + 35 tyr1_tRNA + 105 val1_tRNA + 21 val2_tRNA + 21 val3_tRNA. tl_elo_b0934_7_rib2, no gene assigned.
- 4180 EF-G.GTP + 319 EF-Tu.GTP.ala1-tRNA + 187 EF-Tu.GTP.ala2-tRNA + 209 EF-Tu.GTP.arg1-tRNA + 11 EF-Tu.GTP.argU-tRNA + 66 EF-Tu.GTP.argX-tRNA + 121 EF-Tu.GTP.asn1-tRNA + 220 EF-Tu.GTP.asp1-tRNA + 11 EF-Tu.GTP.cysT-tRNA + 132 EF-Tu.GTP.gln1-tRNA + 99 EF-Tu.GTP.gln2-tRNA + 275 EF-Tu.GTP.glu1-tRNA + 242 EF-Tu.GTP.gly1-tRNA + 66 EF-Tu.GTP.glyT-tRNA + 44 EF-Tu.GTP.glyU-tRNA + 121 EF-Tu.GTP.hisR-tRNA + 187 EF-Tu.GTP.ile1-tRNA + 198 EF-Tu.GTP.leu1-tRNA + 33 EF-Tu.GTP.leu2-tRNA + 143 EF-Tu.GTP.leuU-tRNA + 11 EF-Tu.GTP.leuW-tRNA + 66 EF-Tu.GTP.leuZ-tRNA + 110 EF-Tu.GTP.lys1-tRNA + 33 EF-Tu.GTP.met1-tRNA + 154 EF-Tu.GTP.phe1-tRNA + 154 EF-Tu.GTP.pro1-tRNA + 22 EF-Tu.GTP.pro2-tRNA + 44 EF-Tu.GTP.proL-tRNA + 33 EF-Tu.GTP.proM-tRNA + 22 EF-Tu.GTP.ser1-tRNA + 55 EF-Tu.GTP.ser3-tRNA + 44 EF-Tu.GTP.serT-tRNA + 77 EF-Tu.GTP.serV-tRNA + 77 EF-Tu.GTP.thr1-tRNA + 22 EF-Tu.GTP.thr2-tRNA + 77 EF-Tu.GTP.thr3-tRNA + 11 EF-Tu.GTP.thrU-tRNA + 66 EF-Tu.GTP.trpT-tRNA + 110 EF-Tu.GTP.tyr1-tRNA + 132 EF-Tu.GTP.val1-tRNA + 88 EF-Tu.GTP.val2-tRNA + 88 EF-Tu.GTP.val3-tRNA + 20900 mg2 + rib_ini_b0935_11 -> rib_70_elo1_b0935_11_cplx. tl_elo_b0935_11_rib1, no gene assigned.
- 4169 H2O + rib_70_elo1_b0935_11_cplx -> 4169 EF-G.GDP + 4169 EF-Tu.GDP + 319 ala1_tRNA + 187 ala2_tRNA + 209 arg1_tRNA + 11 argU_tRNA + 66 argX_tRNA + 121 asn1_tRNA + 220 asp1_tRNA + 11 cysT_tRNA + 11 fmet_tRNA + 132 gln1_tRNA + 99 gln2_tRNA + 275 glu1_tRNA + 242 gly1_tRNA + 66 glyT_tRNA + 44 glyU_tRNA + 8338 H+ + 121 hisR_tRNA + 187 ile1_tRNA + 198 leu1_tRNA + 33 leu2_tRNA + 143 leuU_tRNA + 11 leuW_tRNA + 66 leuZ_tRNA + 110 lys1_tRNA + 33 met1_tRNA + 20900 mg2 + 154 phe1_tRNA + 8338 Phosphate + 154 pro1_tRNA + 22 pro2_tRNA + 44 proL_tRNA + 33 proM_tRNA + rib_70_elo2_b0935_11_cplx + 22 ser1_tRNA + 55 ser3_tRNA + 44 serT_tRNA + 66 serV_tRNA + 77 thr1_tRNA + 22 thr2_tRNA + 77 thr3_tRNA + 11 thrU_tRNA + 66 trpT_tRNA + 110 tyr1_tRNA + 132 val1_tRNA + 88 val2_tRNA + 88 val3_tRNA. tl_elo_b0935_11_rib2, no gene assigned.
- 380 EF-G.GTP + 29 EF-Tu.GTP.ala1-tRNA + 17 EF-Tu.GTP.ala2-tRNA + 19 EF-Tu.GTP.arg1-tRNA + EF-Tu.GTP.argU-tRNA + 6 EF-Tu.GTP.argX-tRNA + 11 EF-Tu.GTP.asn1-tRNA + 20 EF-Tu.GTP.asp1-tRNA + EF-Tu.GTP.cysT-tRNA + 12 EF-Tu.GTP.gln1-tRNA + 9 EF-Tu.GTP.gln2-tRNA + 25 EF-Tu.GTP.glu1-tRNA + 22 EF-Tu.GTP.gly1-tRNA + 6 EF-Tu.GTP.glyT-tRNA + 4 EF-Tu.GTP.glyU-tRNA + 11 EF-Tu.GTP.hisR-tRNA + 17 EF-Tu.GTP.ile1-tRNA + 18 EF-Tu.GTP.leu1-tRNA + 3 EF-Tu.GTP.leu2-tRNA + 13 EF-Tu.GTP.leuU-tRNA + EF-Tu.GTP.leuW-tRNA + 6 EF-Tu.GTP.leuZ-tRNA + 10 EF-Tu.GTP.lys1-tRNA + 3 EF-Tu.GTP.met1-tRNA + 14 EF-Tu.GTP.phe1-tRNA + 14 EF-Tu.GTP.pro1-tRNA + 2 EF-Tu.GTP.pro2-tRNA + 4 EF-Tu.GTP.proL-tRNA + 3 EF-Tu.GTP.proM-tRNA + 2 EF-Tu.GTP.ser1-tRNA + 5 EF-Tu.GTP.ser3-tRNA + 4 EF-Tu.GTP.serT-tRNA + 7 EF-Tu.GTP.serV-tRNA + 7 EF-Tu.GTP.thr1-tRNA + 2 EF-Tu.GTP.thr2-tRNA + 7 EF-Tu.GTP.thr3-tRNA + EF-Tu.GTP.thrU-tRNA + 6 EF-Tu.GTP.trpT-tRNA + 10 EF-Tu.GTP.tyr1-tRNA + 12 EF-Tu.GTP.val1-tRNA + 8 EF-Tu.GTP.val2-tRNA + 8 EF-Tu.GTP.val3-tRNA + 1900 mg2 + rib_ini_b0935_1 -> rib_70_elo1_b0935_1_cplx. tl_elo_b0935_1_rib1, no gene assigned.
- 379 H2O + rib_70_elo1_b0935_1_cplx -> 379 EF-G.GDP + 379 EF-Tu.GDP + 29 ala1_tRNA + 17 ala2_tRNA + 19 arg1_tRNA + argU_tRNA + 6 argX_tRNA + 11 asn1_tRNA + 20 asp1_tRNA + cysT_tRNA + fmet_tRNA + 12 gln1_tRNA + 9 gln2_tRNA + 25 glu1_tRNA + 22 gly1_tRNA + 6 glyT_tRNA + 4 glyU_tRNA + 758 H+ + 11 hisR_tRNA + 17 ile1_tRNA + 18 leu1_tRNA + 3 leu2_tRNA + 13 leuU_tRNA + leuW_tRNA + 6 leuZ_tRNA + 10 lys1_tRNA + 3 met1_tRNA + 1900 mg2 + 14 phe1_tRNA + 758 Phosphate + 14 pro1_tRNA + 2 pro2_tRNA + 4 proL_tRNA + 3 proM_tRNA + rib_70_elo2_b0935_1_cplx + 2 ser1_tRNA + 5 ser3_tRNA + 4 serT_tRNA + 6 serV_tRNA + 7 thr1_tRNA + 2 thr2_tRNA + 7 thr3_tRNA + thrU_tRNA + 6 trpT_tRNA + 10 tyr1_tRNA + 12 val1_tRNA + 8 val2_tRNA + 8 val3_tRNA. tl_elo_b0935_1_rib2, no gene assigned.
- 8360 EF-G.GTP + 638 EF-Tu.GTP.ala1-tRNA + 374 EF-Tu.GTP.ala2-tRNA + 418 EF-Tu.GTP.arg1-tRNA + 22 EF-Tu.GTP.argU-tRNA + 132 EF-Tu.GTP.argX-tRNA + 242 EF-Tu.GTP.asn1-tRNA + 440 EF-Tu.GTP.asp1-tRNA + 22 EF-Tu.GTP.cysT-tRNA + 264 EF-Tu.GTP.gln1-tRNA + 198 EF-Tu.GTP.gln2-tRNA + 550 EF-Tu.GTP.glu1-tRNA + 484 EF-Tu.GTP.gly1-tRNA + 132 EF-Tu.GTP.glyT-tRNA + 88 EF-Tu.GTP.glyU-tRNA + 242 EF-Tu.GTP.hisR-tRNA + 374 EF-Tu.GTP.ile1-tRNA + 396 EF-Tu.GTP.leu1-tRNA + 66 EF-Tu.GTP.leu2-tRNA + 286 EF-Tu.GTP.leuU-tRNA + 22 EF-Tu.GTP.leuW-tRNA + 132 EF-Tu.GTP.leuZ-tRNA + 220 EF-Tu.GTP.lys1-tRNA + 66 EF-Tu.GTP.met1-tRNA + 308 EF-Tu.GTP.phe1-tRNA + 308 EF-Tu.GTP.pro1-tRNA + 44 EF-Tu.GTP.pro2-tRNA + 88 EF-Tu.GTP.proL-tRNA + 66 EF-Tu.GTP.proM-tRNA + 44 EF-Tu.GTP.ser1-tRNA + 110 EF-Tu.GTP.ser3-tRNA + 88 EF-Tu.GTP.serT-tRNA + 154 EF-Tu.GTP.serV-tRNA + 154 EF-Tu.GTP.thr1-tRNA + 44 EF-Tu.GTP.thr2-tRNA + 154 EF-Tu.GTP.thr3-tRNA + 22 EF-Tu.GTP.thrU-tRNA + 132 EF-Tu.GTP.trpT-tRNA + 220 EF-Tu.GTP.tyr1-tRNA + 264 EF-Tu.GTP.val1-tRNA + 176 EF-Tu.GTP.val2-tRNA + 176 EF-Tu.GTP.val3-tRNA + 41800 mg2 + rib_ini_b0935_22 -> rib_70_elo1_b0935_22_cplx. tl_elo_b0935_22_rib1, no gene assigned.
- 8338 H2O + rib_70_elo1_b0935_22_cplx -> 8338 EF-G.GDP + 8338 EF-Tu.GDP + 638 ala1_tRNA + 374 ala2_tRNA + 418 arg1_tRNA + 22 argU_tRNA + 132 argX_tRNA + 242 asn1_tRNA + 440 asp1_tRNA + 22 cysT_tRNA + 22 fmet_tRNA + 264 gln1_tRNA + 198 gln2_tRNA + 550 glu1_tRNA + 484 gly1_tRNA + 132 glyT_tRNA + 88 glyU_tRNA + 16676 H+ + 242 hisR_tRNA + 374 ile1_tRNA + 396 leu1_tRNA + 66 leu2_tRNA + 286 leuU_tRNA + 22 leuW_tRNA + 132 leuZ_tRNA + 220 lys1_tRNA + 66 met1_tRNA + 41800 mg2 + 308 phe1_tRNA + 16676 Phosphate + 308 pro1_tRNA + 44 pro2_tRNA + 88 proL_tRNA + 66 proM_tRNA + rib_70_elo2_b0935_22_cplx + 44 ser1_tRNA + 110 ser3_tRNA + 88 serT_tRNA + 132 serV_tRNA + 154 thr1_tRNA + 44 thr2_tRNA + 154 thr3_tRNA + 22 thrU_tRNA + 132 trpT_tRNA + 220 tyr1_tRNA + 264 val1_tRNA + 176 val2_tRNA + 176 val3_tRNA. tl_elo_b0935_22_rib2, no gene assigned.
- 5724 EF-G.GTP + 504 EF-Tu.GTP.ala1-tRNA + 252 EF-Tu.GTP.ala2-tRNA + 234 EF-Tu.GTP.arg1-tRNA + 18 EF-Tu.GTP.argX-tRNA + 162 EF-Tu.GTP.asn1-tRNA + 252 EF-Tu.GTP.asp1-tRNA + 234 EF-Tu.GTP.gln1-tRNA + 144 EF-Tu.GTP.gln2-tRNA + 270 EF-Tu.GTP.glu1-tRNA + 288 EF-Tu.GTP.gly1-tRNA + 72 EF-Tu.GTP.glyT-tRNA + 36 EF-Tu.GTP.glyU-tRNA + 72 EF-Tu.GTP.hisR-tRNA + 306 EF-Tu.GTP.ile1-tRNA + 18 EF-Tu.GTP.ile2-tRNA + 270 EF-Tu.GTP.leu1-tRNA + 54 EF-Tu.GTP.leu2-tRNA + 108 EF-Tu.GTP.leuU-tRNA + 216 EF-Tu.GTP.leuZ-tRNA + 342 EF-Tu.GTP.lys1-tRNA + 54 EF-Tu.GTP.met1-tRNA + 180 EF-Tu.GTP.phe1-tRNA + 162 EF-Tu.GTP.pro1-tRNA + 54 EF-Tu.GTP.pro2-tRNA + 126 EF-Tu.GTP.proL-tRNA + 36 EF-Tu.GTP.proM-tRNA + 54 EF-Tu.GTP.ser1-tRNA + 54 EF-Tu.GTP.ser2-tRNA + 36 EF-Tu.GTP.ser3-tRNA + 36 EF-Tu.GTP.serT-tRNA + 180 EF-Tu.GTP.serV-tRNA + 144 EF-Tu.GTP.thr1-tRNA + 72 EF-Tu.GTP.thr2-tRNA + 54 EF-Tu.GTP.thr3-tRNA + 72 EF-Tu.GTP.trpT-tRNA + 180 EF-Tu.GTP.tyr1-tRNA + 216 EF-Tu.GTP.val1-tRNA + 54 EF-Tu.GTP.val2-tRNA + 108 EF-Tu.GTP.val3-tRNA + 28620 mg2 + rib_ini_b0936_18 -> rib_70_elo1_b0936_18_cplx. tl_elo_b0936_18_rib1, no gene assigned.
- 5706 H2O + rib_70_elo1_b0936_18_cplx -> 5706 EF-G.GDP + 5706 EF-Tu.GDP + 504 ala1_tRNA + 252 ala2_tRNA + 234 arg1_tRNA + 18 argX_tRNA + 162 asn1_tRNA + 252 asp1_tRNA + 18 fmet_tRNA + 234 gln1_tRNA + 144 gln2_tRNA + 270 glu1_tRNA + 288 gly1_tRNA + 72 glyT_tRNA + 36 glyU_tRNA + 11412 H+ + 72 hisR_tRNA + 306 ile1_tRNA + 18 ile2_tRNA + 270 leu1_tRNA + 54 leu2_tRNA + 108 leuU_tRNA + 198 leuZ_tRNA + 342 lys1_tRNA + 54 met1_tRNA + 28620 mg2 + 180 phe1_tRNA + 11412 Phosphate + 162 pro1_tRNA + 54 pro2_tRNA + 126 proL_tRNA + 36 proM_tRNA + rib_70_elo2_b0936_18_cplx + 54 ser1_tRNA + 54 ser2_tRNA + 36 ser3_tRNA + 36 serT_tRNA + 180 serV_tRNA + 144 thr1_tRNA + 72 thr2_tRNA + 54 thr3_tRNA + 72 trpT_tRNA + 180 tyr1_tRNA + 216 val1_tRNA + 54 val2_tRNA + 108 val3_tRNA. tl_elo_b0936_18_rib2, no gene assigned.
- 318 EF-G.GTP + 28 EF-Tu.GTP.ala1-tRNA + 14 EF-Tu.GTP.ala2-tRNA + 13 EF-Tu.GTP.arg1-tRNA + EF-Tu.GTP.argX-tRNA + 9 EF-Tu.GTP.asn1-tRNA + 14 EF-Tu.GTP.asp1-tRNA + 13 EF-Tu.GTP.gln1-tRNA + 8 EF-Tu.GTP.gln2-tRNA + 15 EF-Tu.GTP.glu1-tRNA + 16 EF-Tu.GTP.gly1-tRNA + 4 EF-Tu.GTP.glyT-tRNA + 2 EF-Tu.GTP.glyU-tRNA + 4 EF-Tu.GTP.hisR-tRNA + 17 EF-Tu.GTP.ile1-tRNA + EF-Tu.GTP.ile2-tRNA + 15 EF-Tu.GTP.leu1-tRNA + 3 EF-Tu.GTP.leu2-tRNA + 6 EF-Tu.GTP.leuU-tRNA + 12 EF-Tu.GTP.leuZ-tRNA + 19 EF-Tu.GTP.lys1-tRNA + 3 EF-Tu.GTP.met1-tRNA + 10 EF-Tu.GTP.phe1-tRNA + 9 EF-Tu.GTP.pro1-tRNA + 3 EF-Tu.GTP.pro2-tRNA + 7 EF-Tu.GTP.proL-tRNA + 2 EF-Tu.GTP.proM-tRNA + 3 EF-Tu.GTP.ser1-tRNA + 3 EF-Tu.GTP.ser2-tRNA + 2 EF-Tu.GTP.ser3-tRNA + 2 EF-Tu.GTP.serT-tRNA + 10 EF-Tu.GTP.serV-tRNA + 8 EF-Tu.GTP.thr1-tRNA + 4 EF-Tu.GTP.thr2-tRNA + 3 EF-Tu.GTP.thr3-tRNA + 4 EF-Tu.GTP.trpT-tRNA + 10 EF-Tu.GTP.tyr1-tRNA + 12 EF-Tu.GTP.val1-tRNA + 3 EF-Tu.GTP.val2-tRNA + 6 EF-Tu.GTP.val3-tRNA + 1590 mg2 + rib_ini_b0936_1 -> rib_70_elo1_b0936_1_cplx. tl_elo_b0936_1_rib1, no gene assigned.
- 317 H2O + rib_70_elo1_b0936_1_cplx -> 317 EF-G.GDP + 317 EF-Tu.GDP + 28 ala1_tRNA + 14 ala2_tRNA + 13 arg1_tRNA + argX_tRNA + 9 asn1_tRNA + 14 asp1_tRNA + fmet_tRNA + 13 gln1_tRNA + 8 gln2_tRNA + 15 glu1_tRNA + 16 gly1_tRNA + 4 glyT_tRNA + 2 glyU_tRNA + 634 H+ + 4 hisR_tRNA + 17 ile1_tRNA + ile2_tRNA + 15 leu1_tRNA + 3 leu2_tRNA + 6 leuU_tRNA + 11 leuZ_tRNA + 19 lys1_tRNA + 3 met1_tRNA + 1590 mg2 + 10 phe1_tRNA + 634 Phosphate + 9 pro1_tRNA + 3 pro2_tRNA + 7 proL_tRNA + 2 proM_tRNA + rib_70_elo2_b0936_1_cplx + 3 ser1_tRNA + 3 ser2_tRNA + 2 ser3_tRNA + 2 serT_tRNA + 10 serV_tRNA + 8 thr1_tRNA + 4 thr2_tRNA + 3 thr3_tRNA + 4 trpT_tRNA + 10 tyr1_tRNA + 12 val1_tRNA + 3 val2_tRNA + 6 val3_tRNA. tl_elo_b0936_1_rib2, no gene assigned.
- 2862 EF-G.GTP + 252 EF-Tu.GTP.ala1-tRNA + 126 EF-Tu.GTP.ala2-tRNA + 117 EF-Tu.GTP.arg1-tRNA + 9 EF-Tu.GTP.argX-tRNA + 81 EF-Tu.GTP.asn1-tRNA + 126 EF-Tu.GTP.asp1-tRNA + 117 EF-Tu.GTP.gln1-tRNA + 72 EF-Tu.GTP.gln2-tRNA + 135 EF-Tu.GTP.glu1-tRNA + 144 EF-Tu.GTP.gly1-tRNA + 36 EF-Tu.GTP.glyT-tRNA + 18 EF-Tu.GTP.glyU-tRNA + 36 EF-Tu.GTP.hisR-tRNA + 153 EF-Tu.GTP.ile1-tRNA + 9 EF-Tu.GTP.ile2-tRNA + 135 EF-Tu.GTP.leu1-tRNA + 27 EF-Tu.GTP.leu2-tRNA + 54 EF-Tu.GTP.leuU-tRNA + 108 EF-Tu.GTP.leuZ-tRNA + 171 EF-Tu.GTP.lys1-tRNA + 27 EF-Tu.GTP.met1-tRNA + 90 EF-Tu.GTP.phe1-tRNA + 81 EF-Tu.GTP.pro1-tRNA + 27 EF-Tu.GTP.pro2-tRNA + 63 EF-Tu.GTP.proL-tRNA + 18 EF-Tu.GTP.proM-tRNA + 27 EF-Tu.GTP.ser1-tRNA + 27 EF-Tu.GTP.ser2-tRNA + 18 EF-Tu.GTP.ser3-tRNA + 18 EF-Tu.GTP.serT-tRNA + 90 EF-Tu.GTP.serV-tRNA + 72 EF-Tu.GTP.thr1-tRNA + 36 EF-Tu.GTP.thr2-tRNA + 27 EF-Tu.GTP.thr3-tRNA + 36 EF-Tu.GTP.trpT-tRNA + 90 EF-Tu.GTP.tyr1-tRNA + 108 EF-Tu.GTP.val1-tRNA + 27 EF-Tu.GTP.val2-tRNA + 54 EF-Tu.GTP.val3-tRNA + 14310 mg2 + rib_ini_b0936_9 -> rib_70_elo1_b0936_9_cplx. tl_elo_b0936_9_rib1, no gene assigned.
- 2853 H2O + rib_70_elo1_b0936_9_cplx -> 2853 EF-G.GDP + 2853 EF-Tu.GDP + 252 ala1_tRNA + 126 ala2_tRNA + 117 arg1_tRNA + 9 argX_tRNA + 81 asn1_tRNA + 126 asp1_tRNA + 9 fmet_tRNA + 117 gln1_tRNA + 72 gln2_tRNA + 135 glu1_tRNA + 144 gly1_tRNA + 36 glyT_tRNA + 18 glyU_tRNA + 5706 H+ + 36 hisR_tRNA + 153 ile1_tRNA + 9 ile2_tRNA + 135 leu1_tRNA + 27 leu2_tRNA + 54 leuU_tRNA + 99 leuZ_tRNA + 171 lys1_tRNA + 27 met1_tRNA + 14310 mg2 + 90 phe1_tRNA + 5706 Phosphate + 81 pro1_tRNA + 27 pro2_tRNA + 63 proL_tRNA + 18 proM_tRNA + rib_70_elo2_b0936_9_cplx + 27 ser1_tRNA + 27 ser2_tRNA + 18 ser3_tRNA + 18 serT_tRNA + 90 serV_tRNA + 72 thr1_tRNA + 36 thr2_tRNA + 27 thr3_tRNA + 36 trpT_tRNA + 90 tyr1_tRNA + 108 val1_tRNA + 27 val2_tRNA + 54 val3_tRNA. tl_elo_b0936_9_rib2, no gene assigned.
- 2090 EF-G.GTP + 143 EF-Tu.GTP.ala1-tRNA + 99 EF-Tu.GTP.ala2-tRNA + 99 EF-Tu.GTP.arg1-tRNA + 11 EF-Tu.GTP.argU-tRNA + 11 EF-Tu.GTP.argX-tRNA + 55 EF-Tu.GTP.asn1-tRNA + 132 EF-Tu.GTP.asp1-tRNA + 66 EF-Tu.GTP.gln1-tRNA + 55 EF-Tu.GTP.gln2-tRNA + 88 EF-Tu.GTP.glu1-tRNA + 88 EF-Tu.GTP.gly1-tRNA + 11 EF-Tu.GTP.glyU-tRNA + 77 EF-Tu.GTP.hisR-tRNA + 44 EF-Tu.GTP.ile1-tRNA + 187 EF-Tu.GTP.leu1-tRNA + 44 EF-Tu.GTP.leu2-tRNA + 66 EF-Tu.GTP.leuU-tRNA + 44 EF-Tu.GTP.leuW-tRNA + 11 EF-Tu.GTP.leuZ-tRNA + 77 EF-Tu.GTP.lys1-tRNA + 77 EF-Tu.GTP.phe1-tRNA + 33 EF-Tu.GTP.pro1-tRNA + 44 EF-Tu.GTP.pro2-tRNA + 11 EF-Tu.GTP.proL-tRNA + 33 EF-Tu.GTP.proM-tRNA + 33 EF-Tu.GTP.ser1-tRNA + 22 EF-Tu.GTP.ser2-tRNA + 11 EF-Tu.GTP.serT-tRNA + 44 EF-Tu.GTP.serV-tRNA + 77 EF-Tu.GTP.thr1-tRNA + 11 EF-Tu.GTP.thr2-tRNA + 33 EF-Tu.GTP.thr3-tRNA + 22 EF-Tu.GTP.trpT-tRNA + 77 EF-Tu.GTP.tyr1-tRNA + 77 EF-Tu.GTP.val1-tRNA + 33 EF-Tu.GTP.val2-tRNA + 44 EF-Tu.GTP.val3-tRNA + 10450 mg2 + rib_ini_b0937_11 -> rib_70_elo1_b0937_11_cplx. tl_elo_b0937_11_rib1, no gene assigned.
- 2079 H2O + rib_70_elo1_b0937_11_cplx -> 2079 EF-G.GDP + 2079 EF-Tu.GDP + 132 ala1_tRNA + 99 ala2_tRNA + 99 arg1_tRNA + 11 argU_tRNA + 11 argX_tRNA + 55 asn1_tRNA + 132 asp1_tRNA + 11 fmet_tRNA + 66 gln1_tRNA + 55 gln2_tRNA + 88 glu1_tRNA + 88 gly1_tRNA + 11 glyU_tRNA + 4158 H+ + 77 hisR_tRNA + 44 ile1_tRNA + 187 leu1_tRNA + 44 leu2_tRNA + 66 leuU_tRNA + 44 leuW_tRNA + 11 leuZ_tRNA + 77 lys1_tRNA + 10450 mg2 + 77 phe1_tRNA + 4158 Phosphate + 33 pro1_tRNA + 44 pro2_tRNA + 11 proL_tRNA + 33 proM_tRNA + rib_70_elo2_b0937_11_cplx + 33 ser1_tRNA + 22 ser2_tRNA + 11 serT_tRNA + 44 serV_tRNA + 77 thr1_tRNA + 11 thr2_tRNA + 33 thr3_tRNA + 22 trpT_tRNA + 77 tyr1_tRNA + 77 val1_tRNA + 33 val2_tRNA + 44 val3_tRNA. tl_elo_b0937_11_rib2, no gene assigned.
- 190 EF-G.GTP + 13 EF-Tu.GTP.ala1-tRNA + 9 EF-Tu.GTP.ala2-tRNA + 9 EF-Tu.GTP.arg1-tRNA + EF-Tu.GTP.argU-tRNA + EF-Tu.GTP.argX-tRNA + 5 EF-Tu.GTP.asn1-tRNA + 12 EF-Tu.GTP.asp1-tRNA + 6 EF-Tu.GTP.gln1-tRNA + 5 EF-Tu.GTP.gln2-tRNA + 8 EF-Tu.GTP.glu1-tRNA + 8 EF-Tu.GTP.gly1-tRNA + EF-Tu.GTP.glyU-tRNA + 7 EF-Tu.GTP.hisR-tRNA + 4 EF-Tu.GTP.ile1-tRNA + 17 EF-Tu.GTP.leu1-tRNA + 4 EF-Tu.GTP.leu2-tRNA + 6 EF-Tu.GTP.leuU-tRNA + 4 EF-Tu.GTP.leuW-tRNA + EF-Tu.GTP.leuZ-tRNA + 7 EF-Tu.GTP.lys1-tRNA + 7 EF-Tu.GTP.phe1-tRNA + 3 EF-Tu.GTP.pro1-tRNA + 4 EF-Tu.GTP.pro2-tRNA + EF-Tu.GTP.proL-tRNA + 3 EF-Tu.GTP.proM-tRNA + 3 EF-Tu.GTP.ser1-tRNA + 2 EF-Tu.GTP.ser2-tRNA + EF-Tu.GTP.serT-tRNA + 4 EF-Tu.GTP.serV-tRNA + 7 EF-Tu.GTP.thr1-tRNA + EF-Tu.GTP.thr2-tRNA + 3 EF-Tu.GTP.thr3-tRNA + 2 EF-Tu.GTP.trpT-tRNA + 7 EF-Tu.GTP.tyr1-tRNA + 7 EF-Tu.GTP.val1-tRNA + 3 EF-Tu.GTP.val2-tRNA + 4 EF-Tu.GTP.val3-tRNA + 950 mg2 + rib_ini_b0937_1 -> rib_70_elo1_b0937_1_cplx. tl_elo_b0937_1_rib1, no gene assigned.
- 189 H2O + rib_70_elo1_b0937_1_cplx -> 189 EF-G.GDP + 189 EF-Tu.GDP + 12 ala1_tRNA + 9 ala2_tRNA + 9 arg1_tRNA + argU_tRNA + argX_tRNA + 5 asn1_tRNA + 12 asp1_tRNA + fmet_tRNA + 6 gln1_tRNA + 5 gln2_tRNA + 8 glu1_tRNA + 8 gly1_tRNA + glyU_tRNA + 378 H+ + 7 hisR_tRNA + 4 ile1_tRNA + 17 leu1_tRNA + 4 leu2_tRNA + 6 leuU_tRNA + 4 leuW_tRNA + leuZ_tRNA + 7 lys1_tRNA + 950 mg2 + 7 phe1_tRNA + 378 Phosphate + 3 pro1_tRNA + 4 pro2_tRNA + proL_tRNA + 3 proM_tRNA + rib_70_elo2_b0937_1_cplx + 3 ser1_tRNA + 2 ser2_tRNA + serT_tRNA + 4 serV_tRNA + 7 thr1_tRNA + thr2_tRNA + 3 thr3_tRNA + 2 trpT_tRNA + 7 tyr1_tRNA + 7 val1_tRNA + 3 val2_tRNA + 4 val3_tRNA. tl_elo_b0937_1_rib2, no gene assigned.
- 950 EF-G.GTP + 65 EF-Tu.GTP.ala1-tRNA + 45 EF-Tu.GTP.ala2-tRNA + 45 EF-Tu.GTP.arg1-tRNA + 5 EF-Tu.GTP.argU-tRNA + 5 EF-Tu.GTP.argX-tRNA + 25 EF-Tu.GTP.asn1-tRNA + 60 EF-Tu.GTP.asp1-tRNA + 30 EF-Tu.GTP.gln1-tRNA + 25 EF-Tu.GTP.gln2-tRNA + 40 EF-Tu.GTP.glu1-tRNA + 40 EF-Tu.GTP.gly1-tRNA + 5 EF-Tu.GTP.glyU-tRNA + 35 EF-Tu.GTP.hisR-tRNA + 20 EF-Tu.GTP.ile1-tRNA + 85 EF-Tu.GTP.leu1-tRNA + 20 EF-Tu.GTP.leu2-tRNA + 30 EF-Tu.GTP.leuU-tRNA + 20 EF-Tu.GTP.leuW-tRNA + 5 EF-Tu.GTP.leuZ-tRNA + 35 EF-Tu.GTP.lys1-tRNA + 35 EF-Tu.GTP.phe1-tRNA + 15 EF-Tu.GTP.pro1-tRNA + 20 EF-Tu.GTP.pro2-tRNA + 5 EF-Tu.GTP.proL-tRNA + 15 EF-Tu.GTP.proM-tRNA + 15 EF-Tu.GTP.ser1-tRNA + 10 EF-Tu.GTP.ser2-tRNA + 5 EF-Tu.GTP.serT-tRNA + 20 EF-Tu.GTP.serV-tRNA + 35 EF-Tu.GTP.thr1-tRNA + 5 EF-Tu.GTP.thr2-tRNA + 15 EF-Tu.GTP.thr3-tRNA + 10 EF-Tu.GTP.trpT-tRNA + 35 EF-Tu.GTP.tyr1-tRNA + 35 EF-Tu.GTP.val1-tRNA + 15 EF-Tu.GTP.val2-tRNA + 20 EF-Tu.GTP.val3-tRNA + 4750 mg2 + rib_ini_b0937_5 -> rib_70_elo1_b0937_5_cplx. tl_elo_b0937_5_rib1, no gene assigned.
- 945 H2O + rib_70_elo1_b0937_5_cplx -> 945 EF-G.GDP + 945 EF-Tu.GDP + 60 ala1_tRNA + 45 ala2_tRNA + 45 arg1_tRNA + 5 argU_tRNA + 5 argX_tRNA + 25 asn1_tRNA + 60 asp1_tRNA + 5 fmet_tRNA + 30 gln1_tRNA + 25 gln2_tRNA + 40 glu1_tRNA + 40 gly1_tRNA + 5 glyU_tRNA + 1890 H+ + 35 hisR_tRNA + 20 ile1_tRNA + 85 leu1_tRNA + 20 leu2_tRNA + 30 leuU_tRNA + 20 leuW_tRNA + 5 leuZ_tRNA + 35 lys1_tRNA + 4750 mg2 + 35 phe1_tRNA + 1890 Phosphate + 15 pro1_tRNA + 20 pro2_tRNA + 5 proL_tRNA + 15 proM_tRNA + rib_70_elo2_b0937_5_cplx + 15 ser1_tRNA + 10 ser2_tRNA + 5 serT_tRNA + 20 serV_tRNA + 35 thr1_tRNA + 5 thr2_tRNA + 15 thr3_tRNA + 10 trpT_tRNA + 35 tyr1_tRNA + 35 val1_tRNA + 15 val2_tRNA + 20 val3_tRNA. tl_elo_b0937_5_rib2, no gene assigned.
- 6365 EF-G.GTP + 323 EF-Tu.GTP.ala1-tRNA + 152 EF-Tu.GTP.ala2-tRNA + 304 EF-Tu.GTP.arg1-tRNA + 19 EF-Tu.GTP.argX-tRNA + 342 EF-Tu.GTP.asn1-tRNA + 380 EF-Tu.GTP.asp1-tRNA + 76 EF-Tu.GTP.cysT-tRNA + 152 EF-Tu.GTP.gln1-tRNA + 114 EF-Tu.GTP.gln2-tRNA + 323 EF-Tu.GTP.glu1-tRNA + 475 EF-Tu.GTP.gly1-tRNA + 114 EF-Tu.GTP.glyT-tRNA + 19 EF-Tu.GTP.glyU-tRNA + 114 EF-Tu.GTP.hisR-tRNA + 570 EF-Tu.GTP.ile1-tRNA + 209 EF-Tu.GTP.leu1-tRNA + 76 EF-Tu.GTP.leu2-tRNA + 228 EF-Tu.GTP.leuU-tRNA + 171 EF-Tu.GTP.leuZ-tRNA + 399 EF-Tu.GTP.lys1-tRNA + 114 EF-Tu.GTP.met1-tRNA + 209 EF-Tu.GTP.phe1-tRNA + 190 EF-Tu.GTP.pro1-tRNA + 38 EF-Tu.GTP.pro2-tRNA + 19 EF-Tu.GTP.proL-tRNA + 114 EF-Tu.GTP.proM-tRNA + 57 EF-Tu.GTP.ser2-tRNA + 57 EF-Tu.GTP.ser3-tRNA + 57 EF-Tu.GTP.serT-tRNA + 57 EF-Tu.GTP.serV-tRNA + 152 EF-Tu.GTP.thr1-tRNA + 19 EF-Tu.GTP.thr2-tRNA + 95 EF-Tu.GTP.thr3-tRNA + 38 EF-Tu.GTP.thrU-tRNA + 190 EF-Tu.GTP.tyr1-tRNA + 171 EF-Tu.GTP.val1-tRNA + 38 EF-Tu.GTP.val2-tRNA + 190 EF-Tu.GTP.val3-tRNA + 31825 mg2 + rib_ini_b0945_19 -> rib_70_elo1_b0945_19_cplx. tl_elo_b0945_19_rib1, no gene assigned.
- 6346 H2O + rib_70_elo1_b0945_19_cplx -> 6346 EF-G.GDP + 6346 EF-Tu.GDP + 323 ala1_tRNA + 152 ala2_tRNA + 304 arg1_tRNA + 19 argX_tRNA + 342 asn1_tRNA + 380 asp1_tRNA + 76 cysT_tRNA + 19 fmet_tRNA + 152 gln1_tRNA + 114 gln2_tRNA + 323 glu1_tRNA + 475 gly1_tRNA + 114 glyT_tRNA + 19 glyU_tRNA + 12692 H+ + 114 hisR_tRNA + 551 ile1_tRNA + 209 leu1_tRNA + 76 leu2_tRNA + 228 leuU_tRNA + 171 leuZ_tRNA + 399 lys1_tRNA + 114 met1_tRNA + 31825 mg2 + 209 phe1_tRNA + 12692 Phosphate + 190 pro1_tRNA + 38 pro2_tRNA + 19 proL_tRNA + 114 proM_tRNA + rib_70_elo2_b0945_19_cplx + 57 ser2_tRNA + 57 ser3_tRNA + 57 serT_tRNA + 57 serV_tRNA + 152 thr1_tRNA + 19 thr2_tRNA + 95 thr3_tRNA + 38 thrU_tRNA + 190 tyr1_tRNA + 171 val1_tRNA + 38 val2_tRNA + 190 val3_tRNA. tl_elo_b0945_19_rib2, no gene assigned.